A KEGG organism pathway
Organism: Mesorhizobium sp. 131-2-1
The steps and any description are KEGG's general ones. This genome's genes are matched to them by orthology.
Only part of this genome's gene assignments is listed here.

## Reactions
  Acetylene => Ethylene. Acetylene + Reduced ferredoxin + 2 H+ + ATP + H2O <=> Ethylene + Oxidized ferredoxin + ADP + Orthophosphate (R05496, EC 1.18.6.1). Catalysed by nitrogenase iron protein NifH: nifH (MesoLj131a_63550).

Name of this pathway: Chloroalkane and chloroalkene degradation - Mesorhizobium sp. 131-2-1
KEGG pathway mesx00625
Class: Metabolism > Xenobiotics biodegradation and metabolism
